One subsystem of filtered-Reactions.tbl (DriesClose/Validation-PaRMMoSaHN), a genome-scale metabolic model of an organism or community that the file does not name: 10 reactions and 10 genes.

1. hydrogen-carbonate:L-glutamine amido-ligase (ADP-forming, carbamate-phosphorylating), EC 6.3.5.5, 2.7.2.9
   H2O + 2 ATP + L-Glutamine + H2CO3 → Phosphate + 2 H+ + 2 ADP + L-Glutamate + Carbamoylphosphate  (cytosol)
   Genes: HFBJIN_00190 and HFBJIN_00195

2. Acetyl-CoA:L-glutamate N-acetyltransferase, EC 2.3.1.1
   L-Glutamate + Acetyl-CoA → H+ + CoA + N-Acetyl-L-glutamate  (cytosol)
   Genes: HFBJIN_22975

3. ATP:N-acetyl-L-glutamate 5-phosphotransferase, EC 2.7.2.8
   ATP + N-Acetyl-L-glutamate ⇌ ADP + n-acetylglutamyl-phosphate  (cytosol)
   Genes: HFBJIN_22980

4. N-acetyl-L-glutamate-5-semialdehyde:NADP+ 5-oxidoreductase (phosphrylating), EC 1.2.1.38
   Phosphate + NADP + 2-Acetamido-5-oxopentanoate ⇌ H+ + NADPH + n-acetylglutamyl-phosphate  (cytosol)
   Genes: HFBJIN_22970

5. N2-Acetyl-L-ornithine:L-glutamate N-acetyltransferase, EC 2.3.1.35
   L-Glutamate + N-Acetylornithine → N-Acetyl-L-glutamate + Ornithine  (cytosol)
   Genes: HFBJIN_22975

6. Carbamoyl-phosphate:L-ornithine carbamoyltransferase, EC 2.1.3.3
   Carbamoylphosphate + Ornithine → Phosphate + H+ + Citrulline  (cytosol)

7. L-Citrulline:L-aspartate ligase (AMP-forming), EC 6.3.4.5
   ATP + L-Aspartate + Citrulline → PPi + 2 H+ + AMP + L-Argininosuccinate  (cytosol)
   Genes: HFBJIN_22960

8. 2-(Nomega-L-arginino)succinate arginine-lyase (fumarate-forming), EC 4.3.2.1
   L-Argininosuccinate ⇌ Fumarate + L-Arginine  (cytosol)
   Genes: HFBJIN_22965

9. N2-Acetyl-L-ornithine:2-oxoglutarate aminotransferase, EC 2.6.1.11, 2.6.1.69
   2-Oxoglutarate + N-Acetylornithine ⇌ L-Glutamate + 2-Acetamido-5-oxopentanoate  (cytosol)
   Genes: HFBJIN_22345 or HFBJIN_22985 or HFBJIN_25260

10. rxn07456, EC 6.3.5.5, 2.7.2.9
   NH3 + 2 ATP + H2CO3 → Phosphate + 2 H+ + 2 ADP + Carbamoylphosphate  (cytosol)
   Genes: HFBJIN_00190 and HFBJIN_00195

Genes: HFBJIN_22975, HFBJIN_00190, HFBJIN_00195, HFBJIN_22965, HFBJIN_22960, HFBJIN_22345, HFBJIN_22985, HFBJIN_25260, HFBJIN_22980, HFBJIN_22970

Subsystem: L-arginine biosynthesis II (acetyl cycle)